One subsystem of output_orthofinder_from_CFT073 (PaulineGHG/aucomana), a genome-scale metabolic model of an organism or community that the file does not name: 3 reactions and 3 genes.

1. Siroheme synthase
   S-adenosyl-L-methionine + uroporphyrinogen-III => H+ + S-adenosyl-L-homocysteine + precorrin-1  (cytosol)
   Genes: (EC042_3732) or (EC042_3630) or (EC042_4178)

2. Putative uroporphyrin-III C-methyltransferase
   S-adenosyl-L-methionine + precorrin-1 => S-adenosyl-L-homocysteine + precorrin-2  (cytosol)
   Genes: (EC042_3732) or (EC042_4178)

3. Siroheme synthase
   NAD+ + precorrin-2 => 2 H+ + sirohydrochlorin + NADH  (cytosol)
   Genes: EC042_3630

Subsystem: cob(II)yrinate a,c-diamide biosynthesis I (early cobalt insertion)